One subsystem of AGORA2 Escherichia coli KTE85, a genome-scale metabolic model of Escherichia coli KTE85, version 2.01: 15 reactions and 25 genes.

1. galactose-6-phosphate isomerase, EC 5.3.1.26
   6-Phospho-D-galactose ⇌ D-Tagatose 6-phosphate  (cytosol)
   Genes: WGO_RS24305 or WP_000151726.1

2. Galactitol-1-phosphate dehydrogenase, EC 1.1.1.251
   Galactitol 1-phosphate + NAD+ ⇌ H+ + NADH + D-Tagatose 6-phosphate  (cytosol)
   Genes: (WP_001538949.1 or WGO_RS12835) or (WP_001538949.1 or WGO_RS12835)

3. galactonate dehydratase, EC 4.2.1.6
   D-Galactonate → 2-Dehydro-3-deoxy-D-galactonate + H2O  (cytosol)
   Genes: WGO_RS03870 or WGO_RS03870

4. 2-dehydro-3-deoxygalactonokinase, EC 2.7.1.58
   2-Dehydro-3-deoxy-D-galactonate + ATP → 2-Dehydro-3-deoxy-D-galactonate 6-phosphate + ADP + H+  (cytosol)
   Genes: WGO_RS03860 or WGO_RS03050 or WP_001540246.1

5. 2-dehydro-3-deoxy-6-phosphogalactonate aldolase, EC 4.1.2.21
   2-Dehydro-3-deoxy-D-galactonate 6-phosphate ⇌ Glyceraldehyde 3-phosphate + Pyruvate  (cytosol)
   Genes: (WGO_RS03055 or WGO_RS03865) or WGO_RS07060

6. Tagatose-bisphosphate aldolase, EC 4.1.2.40
   D-Tagatose 1,6-biphosphate ⇌ Dihydroxyacetone phosphate + Glyceraldehyde 3-phosphate  (cytosol)
   Genes: WGO_RS06690

7. galactitol-1-phosphate:NAD+ oxidoreductase
   Galactitol 1-phosphate + NAD+ ⇌ L-Tagatose 6-phosphate + NADH  (cytosol)
   Genes: WP_001538949.1 or WGO_RS12835

8. 3-Ketolactose galactohydrolase
   3-Ketolactose + H2O ⇌ 3-Keto-beta-D-galactose + beta D-glucose  (cytosol)
   Genes: WGO_RS09520 or WP_001538356.1

9. b-galactosidase, EC 3.2.1.23
   H2O + Lactose → D-Galactose + D-glucose  (cytosol)
   Genes: (WGO_RS09520 or WP_001538356.1) or (WGO_RS09520 or WP_001538356.1)

10. Galactokinase, EC 2.7.1.6
   ATP + D-Galactose → ADP + D-galactopyranose 1-phosphate + H+  (cytosol)
   Genes: WGO_RS20325 or WP_000053415.1

11. Galactose-1-Phosphate Uridylyltransferase, EC 2.7.7.10, 2.7.7.64
   D-galactopyranose 1-phosphate + H+ + UTP ⇌ Diphosphate + UDP-D-galactose(2-)  (cytosol)
   Genes: WGO_RS20320 or WP_000191508.1

12. UDPglucose 4-Epimerase, EC 5.1.3.2
   UDPglucose ⇌ UDP-D-galactose(2-)  (cytosol)
   Genes: WP_001265443.1 or WGO_RS20315

13. UDPglucose-Hexose-1-Phosphate Uridylyltransferase, EC 2.7.7.12
   D-galactopyranose 1-phosphate + UDPglucose ⇌ D-Glucose 1-phosphate + UDP-D-galactose(2-)  (cytosol)

14. UTP-Glucose-1-Phosphate Uridylyltransferase, EC 2.7.7.9
   D-Glucose 1-phosphate + H+ + UTP ⇌ Diphosphate + UDPglucose  (cytosol)
   Genes: WGO_RS13055 or WGO_RS18125 or WP_000183053.1 or WP_000718993.1

15. 1,4-Lactone hydroxyacylhydrolase
   1,4-Lactone + H2O ⇌ 4-Hydroxyacid + H+  (cytosol)
   Genes: WP_000635534.1

Subsystem: Galactose metabolism